D-Glutamine and D-glutamate metabolism in an organism or community that the file does not name
Subsystem of allOutput (diCenzo-GC/S_meliloti_pSymA_swapping), a genome-scale metabolic model of an organism or community that the file does not name. It holds 3 reactions and 3 genes.
The model file names no subsystems; reactions are grouped by the subsystem or pathway that their identifiers have in BiGG, VMH, KEGG or MetaCyc, so a group may be only a fragment of its pathway.

1. L-Glutamate racemase, EC 5.1.1.3
   L-Glutamate ⇌ D-Glutamate  (cytosol)
   Genes: Annotated_BL225C.CDS.8675

2. UDP-N-acetylmuramoyl-L-alanine:D-glutamate ligase(ADP-forming), EC 6.3.2.9
   ATP + D-Glutamate + UDP-N-acetylmuramoyl-L-alanine → H+ + Phosphate + ADP + UDP-N-acetylmuramoyl-L-alanyl-D-glutamate  (cytosol)
   Genes: Annotated_BL225C.CDS.9132

3. UDP-N-acetylmuramate:L-alanine ligase (ADP-forming), EC 6.3.2.8
   ATP + L-Alanine + UDP-MurNAc → H+ + Phosphate + ADP + UDP-N-acetylmuramoyl-L-alanine  (cytosol)
   Genes: Annotated_BL225C.CDS.9129

Genes: Annotated_BL225C.CDS.8675, Annotated_BL225C.CDS.9132, Annotated_BL225C.CDS.9129